NT5052 (franciscozorrilla/melanie_screen_GEMs): Butanoate metabolism
Organism: an organism or community that the file does not name
3 reactions and 3 genes.
The model file names no subsystems; reactions are grouped by the subsystem or pathway that their identifiers have in BiGG, VMH, KEGG or MetaCyc, so a group may be only a fragment of its pathway.

reaction | equation | compartment | EC | gene rule | PMID
Butyrate kinase | ATP + Butyrate (n-C4:0) => ADP + Butanoyl phosphate | cytosol | 2.7.2.7 | NZ_JADNLF010000001_1_406 | -
Phosphate butyryltransferase | Butanoyl-CoA + Phosphate <=> Coenzyme A + Butanoyl phosphate | cytosol | 2.3.1.19 | NZ_JADNLF010000001_1_405 | -
HCO3 equilibration reaction | CO2 + H2O <=> H+ + Bicarbonate | cytosol | 4.2.1.1 | NZ_JADNLF010000016_1_47 (can also be spontaneous) | -